Cardiolipin Biosynthesis CL(i-12:0/a-13:0/a-25:0/a-13:0) (SMP0049537, PW050445)

Organism: Homo sapiens
Category: Disease

Description
Cardiolipin (CL) is an important component of the inner mitochondrial membrane where it constitutes about 20% of the total lipid composition. It is essential for the optimal function of numerous enzymes that are involved in mitochondrial energy metabolism. (Wikipedia) Cardiolipin biosynthesis occurs mainly in the mitochondria, but there also exists an alternative synthesis route for CDP-diacylglycerol that takes place in the endoplasmic reticulum. This second route may supplement this pathway. All membrane-localized enzymes are coloured dark green in the image. First, dihydroxyacetone phosphate (or glycerone phosphate) from glycolysis is used by the cytosolic enzyme glycerol-3-phosphate dehydrogenase [NAD(+)] to synthesize sn-glycerol 3-phosphate. Second, the mitochondrial outer membrane enzyme glycerol-3-phosphate acyltransferase esterifies an acyl-group to the sn-1 position of sn-glycerol 3-phosphate to form 1-acyl-sn-glycerol 3-phosphate (lysophosphatidic acid or LPA). Third, the enzyme 1-acyl-sn-glycerol-3-phosphate acyltransferase converts LPA into phosphatidic acid (PA or 1,2-diacyl-sn-glycerol 3-phosphate) by esterifying an acyl-group to the sn-2 position of the glycerol backbone. PA is then transferred to the inner mitochondrial membrane to continue cardiolipin synthesis. Fourth, magnesium-dependent phosphatidate cytidylyltransferase catalyzes the conversion of PA into CDP-diacylglycerol. Fifth, CDP-diacylglycerol--glycerol-3-phosphate 3-phosphatidyltransferase synthesizes phosphatidylglycerophosphate (PGP). Sixth, phosphatidylglycerophosphatase and protein-tyrosine phosphatase dephosphorylates PGP to form phosphatidylglycerol (PG). Last, cardiolipin synthase catalyzes the synthesis of cardiolipin by transferring a phosphatidyl group from a second CDP-diacylglycerol to PG. It requires a divalent metal cation cofactor. Newly synthesized cardiolipins undergo remodeling, a process carried out by the enzyme tafazzin. A mutated tafazzin gene disrupts this post-synthetic remodeling and causes Barth syndrome (BTHS), an X-linked human disease (PMID: 16973164). BTHS patients seem to lack acyl specificity and consequently, many potential cardiolipin species can exist (PMID: 16226238).

Reactions and transport
1. NADH + Dihydroxyacetone phosphate + Hydrogen Ion => NAD + Glycerol 3-phosphate; catalyst: Glycerol-3-phosphate dehydrogenase [NAD(+)], cytoplasmic (GPD1)
2. Isododecanoyl-CoA + Glycerol 3-phosphate => Coenzyme A + LPA(i-12:0/0:0); catalyst: Glycerol-3-phosphate acyltransferase 1, mitochondrial (GPAM)
3. LPA(i-12:0/0:0) + Anteisotridecanoyl-CoA => Coenzyme A + PA(i-12:0/a-13:0); catalyst: 1-acyl-sn-glycerol-3-phosphate acyltransferase epsilon (AGPAT5)
4. Cytidine triphosphate + PA(i-12:0/a-13:0) => CDP-DG(i-12:0/a-13:0) + Pyrophosphate; catalyst: Phosphatidate cytidylyltransferase 2 (CDS2); EC 2.7.7.41
5. CDP-DG(i-12:0/a-13:0) + Glycerol 3-phosphate => Cytidine monophosphate + PGP(i-12:0/a-13:0); catalyst: CDP-diacylglycerol--glycerol-3-phosphate 3-phosphatidyltransferase, mitochondrial (PGS1); EC 2.7.8.5
6. Water + PGP(i-12:0/a-13:0) => PG(i-12:0/a-13:0) + Phosphate; catalyst: Phosphatidylglycerophosphatase and protein-tyrosine phosphatase 1 (PTPMT1)
7. CDP-DG(a-25:0/a-13:0) + PG(i-12:0/a-13:0) => Cytidine monophosphate + CL(i-12:0/a-13:0/a-25:0/a-13:0); catalyst: Cardiolipin synthase (CRLS1)

Linked pathways
Glycolysis via Dihydroxyacetone phosphate

Proteins
Phosphatidate cytidylyltransferase 2 (CDS2, O95674); Cardiolipin synthase (CRLS1, Q9UJA2); CDP-diacylglycerol--glycerol-3-phosphate 3-phosphatidyltransferase, mitochondrial (PGS1, Q32NB8); Glycerol-3-phosphate acyltransferase 1, mitochondrial (GPAM, Q9HCL2); Glycerol-3-phosphate dehydrogenase [NAD(+)], cytoplasmic (GPD1, P21695); Phosphatidylglycerophosphatase and protein-tyrosine phosphatase 1 (PTPMT1, Q8WUK0); 1-acyl-sn-glycerol-3-phosphate acyltransferase epsilon (AGPAT5, Q9NUQ2)

Metabolites
Anteisotridecanoyl-CoA; CDP-DG(a-25:0/a-13:0); CDP-DG(i-12:0/a-13:0); CL(i-12:0/a-13:0/a-25:0/a-13:0); Coenzyme A; Cytidine monophosphate; Cytidine triphosphate; Dihydroxyacetone phosphate; Glycerol 3-phosphate; Hydrogen Ion; Isododecanoyl-CoA; LPA(i-12:0/0:0); NAD; NADH; PA(i-12:0/a-13:0); PG(i-12:0/a-13:0); PGP(i-12:0/a-13:0); Phosphate; Pyrophosphate; Water

References
PMID 16678169, PMID 21173190, PMID 22409430, PMID 18238778, PMID 16460752, PMID 24549054, PMID 7772607, PMID 14702039, PMID 17974005